Generated from BioCyc Pathway/Genome Database (SMRUCC/GCModeller): PWY-7199, PWY-7200
Organism: an organism or community that the file does not name
12 reactions and 1 gene.

1. ATP:thymidine 5'-phosphotransferase, EC 2.7.1.21, 2.7.1.145
   thymidine + ATP -> H+ + dTMP + ADP  (CCO-CYTOSOL)
   Genes: XC_4235

2. Deoxycytidine aminohydrolase, EC 3.5.4.5
   H+ + H2O + 2'-deoxycytidine -> 2'-deoxyuridine + ammonium  (CCO-CYTOSOL)

3. ATP:deoxyuridine 5'-phosphotransferase, EC 2.7.1.21, 2.7.1.145
   2'-deoxyuridine + ATP -> H+ + dUMP + ADP  (CCO-CYTOSOL)
   Genes: XC_4235

4. DEOXYCYTIDINE-KINASE-RXN-DEOXYCYTIDINE/TTP//DCMP/TDP/PROTON.35., EC 2.7.1.74
   2'-deoxycytidine + dTTP -> dCMP + dTDP + H+  (CCO-CYTOSOL)

5. DEOXYCYTIDINE-KINASE-RXN-DEOXYCYTIDINE/DCTP//DCMP/DCDP/PROTON.37., EC 2.7.1.74
   2'-deoxycytidine + dCTP -> dCMP + dCDP + H+  (CCO-CYTOSOL)

6. DEOXYCYTIDINE-KINASE-RXN-DEOXYCYTIDINE/DUTP//DCMP/DUDP/PROTON.37., EC 2.7.1.74
   2'-deoxycytidine + dUTP -> dCMP + dUDP + H+  (CCO-CYTOSOL)

7. DEOXYCYTIDINE-KINASE-RXN-DEOXYCYTIDINE/DITP//DCMP/CPD0-2231/PROTON.42., EC 2.7.1.74
   2'-deoxycytidine + dITP -> dCMP + dIDP + H+  (CCO-CYTOSOL)

8. DEOXYCYTIDINE-KINASE-RXN-DEOXYCYTIDINE/DATP//DCMP/DADP/PROTON.37., EC 2.7.1.74
   2'-deoxycytidine + dATP -> dCMP + dADP + H+  (CCO-CYTOSOL)

9. DEOXYCYTIDINE-KINASE-RXN-DEOXYCYTIDINE/UTP//DCMP/UDP/PROTON.35., EC 2.7.1.74
   2'-deoxycytidine + UTP -> dCMP + UDP + H+  (CCO-CYTOSOL)

10. DEOXYCYTIDINE-KINASE-RXN-DEOXYCYTIDINE/CTP//DCMP/CDP/PROTON.35., EC 2.7.1.74
   2'-deoxycytidine + CTP -> dCMP + CDP + H+  (CCO-CYTOSOL)

11. DEOXYCYTIDINE-KINASE-RXN-DEOXYCYTIDINE/ITP//DCMP/IDP/PROTON.35., EC 2.7.1.74
   2'-deoxycytidine + ITP -> dCMP + IDP + H+  (CCO-CYTOSOL)

12. DEOXYCYTIDINE-KINASE-RXN-DEOXYCYTIDINE/GTP//DCMP/GDP/PROTON.35., EC 2.7.1.74
   2'-deoxycytidine + GTP -> dCMP + GDP + H+  (CCO-CYTOSOL)